# Other glycan degradation - Actinoplanes sp. L3-i22
KEGG pathway actl00511
Organism: Actinoplanes sp. L3-i22 (Prokaryotes > Bacteria > Actinomycetota > Actinoplanes)
Projected from a reference pathway through KEGG orthologs, so not all of it need apply to this organism.
Only part of this genome's gene assignments is listed here.
Class: Metabolism > Glycan biosynthesis and metabolism

## Genes
- L3i22_025460: alpha-mannosidase [K01191; EC 3.2.1.24]
- L3i22_029990: beta-mannosidase [K01192; EC 3.2.1.25]
- L3i22_048620: beta-mannosidase [K01192; EC 3.2.1.25]
- srfJ (L3i22_008890): glucosylceramidase [K01201; EC 3.2.1.45]
- L3i22_008900: hypothetical protein [K01201; EC 3.2.1.45]
- L3i22_046630: hypothetical protein [K01201; EC 3.2.1.45]
- srfJ (L3i22_068290): glucosylceramidase [K01201; EC 3.2.1.45]
- L3i22_011280: beta-N-acetylhexosaminidase [K12373; EC 3.2.1.52]
- L3i22_046860: beta-N-acetylhexosaminidase [K12373; EC 3.2.1.52]
- L3i22_087840: beta-N-acetylhexosaminidase [K12373; EC 3.2.1.52]
- L3i22_104600: beta-N-acetylhexosaminidase [K12373; EC 3.2.1.52]
- L3i22_049930: hypothetical protein [K15923; EC 3.2.1.51]
